Alanine and Aspartate Metabolism in Bacillus subtilis subsp. subtilis str. 168
Subsystem of NtL1_transposed_filled_constrained (YahyaFarooqi/AntiGEM), a genome-scale metabolic model of Bacillus subtilis subsp. subtilis str. 168. It holds 4 reactions and 6 genes.
The model file names no subsystems; reactions are grouped by the subsystem or pathway that their identifiers have in BiGG, VMH, KEGG or MetaCyc, so a group may be only a fragment of its pathway.

- L-Alanine => D-Alanine in the cytosol. Alanine racemase (EC 5.1.1.1), encoded by alrA. Rhea 20252, 20251; KEGG R00401; MetaNetX MNXR95693.
- L-Glutamate + Pyruvate => 2-Oxoglutarate + L-Alanine in the cytosol. L-alanine transaminase (EC 2.6.1.2), encoded by yugH. Rhea 19453, 19455; KEGG R00258; MetaNetX MNXR95698.
- L-Aspartate + ATP + L-Glutamine + H2O => AMP + L-Asparagine + L-Glutamate + H+ + Diphosphate in the cytosol. Asparagine synthase (glutamine-hydrolysing) (EC 6.3.5.4), encoded by asnB or asnO or asnH. Rhea 12231, 12229; KEGG R00578; MetaNetX MNXR96059.
- L-Glutamate + Oxaloacetate => 2-Oxoglutarate + L-Aspartate in the cytosol. Aspartate transaminase (EC 2.6.1.1), encoded by aspB. Rhea 21824, 21827; KEGG R00355; MetaNetX MNXR96079.